One subsystem of KBase model GCF_000953135.1, a genome-scale metabolic model of Legionella fallonii LLAP-10: 22 reactions and 13 genes.
The model file names no subsystems; reactions are grouped by the subsystem or pathway that their identifiers have in BiGG, VMH, KEGG or MetaCyc, so a group may be only a fragment of its pathway.

reaction | equation | compartment | EC | gene rule | PMID
Uroporphyrinogen I carboxy-lyase | 4 H+ + UroporphyrinogenI ⇌ 4 CO2 + CoproporphyrinogenI | cytosol | 4.1.1.37 | LFA_RS10065 | -
5-aminolevulinate hydro-lyase (adding 5-aminolevulinate and cyclizing; porphobilinogen-forming) | 2 5-Aminolevulinate → 2 H2O + H+ + Porphobilinogen | cytosol | 4.2.1.24 | LFA_RS08750 | -
porphobilinogen:(4-[2-carboxyethyl]-3-[carboxymethyl]pyrrol-2-yl)methyltransferase (hydrolysing) | H2O + 4 Porphobilinogen → 4 NH3 + Hydroxymethylbilane | cytosol | 2.5.1.61, 4.3.1.8 | LFA_RS01435 | -
Hydroxymethylbilane hydro-lyase(cyclizing) | Hydroxymethylbilane ⇌ H2O + UroporphyrinogenIII | cytosol | 4.2.1.75 | LFA_RS01430 | -
Uroporphyrinogen-III carboxy-lyase | 4 H+ + UroporphyrinogenIII ⇌ 4 CO2 + CoproporphyrinogenIII | cytosol | 4.1.1.37 | LFA_RS10065 | -
Coproporphyrinogen:oxygen oxidoreductase(decarboxylating) | O2 + 2 H+ + CoproporphyrinogenIII ⇌ 2 H2O + 2 CO2 + ProtoporphyrinogenIX | cytosol | 1.3.3.3 | LFA_RS13815 and LFA_RS05230 | -
Protoporphyrinogen-IX:oxygen oxidoreductase | 3 O2 + 2 ProtoporphyrinogenIX → 6 H2O + 2 Protoporphyrin | cytosol | 1.3.3.4 | - | -
protoheme ferro-lyase (protoporphyrin-forming) | Protoporphyrin + Fe2+ ⇌ Heme + 2 H+ | cytosol | 4.99.1.1 | LFA_RS12250 | -
protoheme IX farnesyltransferase | H2O + Heme + Farnesyldiphosphate ⇌ PPi + H+ + hemeO | cytosol | 2.5.1.- | LFA_RS12320 | -
S-Adenosyl-L-methionine:uroporphyrin-III C-methyltransferase | 2 S-Adenosyl-L-methionine + UroporphyrinogenIII → 2 S-Adenosyl-homocysteine + H+ + Precorrin 2 | cytosol | 2.1.1.107 | - | -
S-Adenosyl-L-methionine:uroporphyrin-III C-methyltransferase | NAD + Precorrin 2 → NADH + 2 H+ + Sirohydrochlorin | cytosol | 1.3.1.76 | - | -
S-Adenosyl-L-methionine:uroporphyrin-III C-methyltransferase | Sirohydrochlorin + Fe2+ → 2 H+ + Siroheme | cytosol | 4.99.1.4 | - | -
(S)-4-Amino-5-oxopentanoate 4,5-aminomutase | 5-Aminolevulinate ⇌ L-Glutamate1-semialdehyde | cytosol | 5.4.3.8 | LFA_RS07130 | -
L-glutamate-semialdehyde: NADP+ oxidoreductase(L-glutamyl-tRNA(Glu)-forming) | NADPH + H+ + L-Glutamyl-tRNA-Glu ⇌ NADP + L-Glutamate1-semialdehyde + tRNA-Glu | cytosol | 1.2.1.70 | LFA_RS10600 | -
L-Glutamate:tRNA(Glu) ligase (AMP-forming) | ATP + L-Glutamate + tRNA-Glu → PPi + AMP + H+ + L-Glutamyl-tRNA-Glu | cytosol | 6.1.1.17, 6.1.1.24 | LFA_RS03250 | -
Fe(II):oxygen oxidoreductase | O2 + 4 H+ + 4 Fe2+ ⇌ 2 H2O + 4 fe3 | cytosol | 1.16.3.1 | LFA_RS02660 and LFA_RS15225 | -
ATP:cobinamide Cobeta-adenosyltransferase | ATP + H+ + Cobinamide → Triphosphate + Adenosyl cobinamide | cytosol | 2.5.1.17 | - | -
rxn04413 | GTP + Adenosyl cobinamide → GDP + H+ + Adenosyl cobinamide phosphate | cytosol | 2.7.1.156 | - | -
Adenosyl cobinamide phosphate guanyltransferase | GTP + Adenosyl cobinamide phosphate → PPi + H+ + Adenosylcobinamide-GDP | cytosol | 2.7.7.62 | - | -
Adenosylcobalamin 5'-phosphate synthase | alpha-Ribazole + Adenosylcobinamide-GDP → H+ + GMP + Calomide | cytosol | 2.7.8.26 | - | -
Nicotinate-nucleotide:dimethylbenzimidazole phospho-D-ribosyltransferase | Nicotinate ribonucleotide + Dimethylbenzimidazole → H+ + Niacin + alpha-Ribazole 5'-phosphate | cytosol | 2.4.2.21 | - | -
alpha-ribazole 5-phosphate phosphatase | H2O + alpha-Ribazole 5'-phosphate → Phosphate + alpha-Ribazole | cytosol | 3.1.3.73 | - | -

Subsystem: Porphyrin and chlorophyll metabolism